Citrate cycle (TCA cycle) in Faecalibacterium prausnitzii 6 (metagenomic species pangenome msp_0639)
Subsystem of Gut microbiome atlas model msp_0639, a genome-scale metabolic model of Faecalibacterium prausnitzii 6 (metagenomic species pangenome msp_0639). It holds 3 reactions.
The model file names no subsystems; reactions are grouped by the subsystem or pathway that their identifiers have in BiGG, VMH, KEGG or MetaCyc, so a group may be only a fragment of its pathway.

1. Succinate:CoA ligase (ADP-forming), EC 6.2.1.4, 6.2.1.5
   ATP + CoA + Succinate <-> ADP + Phosphate + Succinyl-CoA  (cytosol)

2. (S)-Malate hydro-lyase, EC 4.2.1.2
   L-Malate <-> H2O + Fumarate  (cytosol)

3. Succinate:ubiquinone oxidoreductase, EC 1.3.5.1
   Succinate + Q <-> Fumarate + QH2  (cytosol)